One subsystem of Fusarium_vanettenii_77-13-4_GCF_000151355.1-O--120.1550486941573 (zoey-rw/soil_microbe_GEMs), a genome-scale metabolic model of Fusarium vanettenii: 12 reactions and 11 genes.
The model file names no subsystems; reactions are grouped by the subsystem or pathway that their identifiers have in BiGG, VMH, KEGG or MetaCyc, so a group may be only a fragment of its pathway.

1. protoporphyrinogen-IX:oxygen oxidoreductase (1.3.3.4)
   3 dioxygen + protoporphyrinogen(2-) => 3 hydrogen peroxide + protoporphyrin(2-)  (mitochondrion)
   Genes: XP_003053395.1
   KEGG R03222

2. protoheme ferro-lyase (protoporphyrin-forming) (4.99.1.1)
   iron(2+) + protoporphyrin(2-) => 2 H+ + ferroheme b  (mitochondrion)
   Genes: XP_003040063.1
   KEGG R00310

3. Cytochrome c apocytochrome-c-lyase (4.4.1.17)
   ferroheme b <=> ferrocytochrome c  (mitochondrion)
   Genes: XP_003052508.1
   KEGG R02480

4. 5-aminolevulinate hydro-lyase (adding 5-aminolevulinate and cyclizing porphobilinogen-forming) (4.2.1.24
   2 5-amino-4-oxopentanoate + H+ => 2 H2O + porphobilinogen(1-)  (cytosol)
   Genes: XP_003051179.1
   KEGG R00036

5. porphobilinogen:(4-[2-carboxyethyl]-3-[carboxymethyl]pyrrol-2-yl)methyltransferase (hydrolysing) (2.5.1.61)
   H2O + 4 porphobilinogen(1-) => hydroxymethylbilane + 4 ammonium  (cytosol)
   Genes: XP_003047090.1
   KEGG R00084

6. Hydroxymethylbilane hydro-lyase(cyclizing) (4.2.1.75)
   hydroxymethylbilane => H2O + uroporphyrinogen III(8-)  (cytosol)
   Genes: XP_003051495.1
   KEGG R03165

7. S-adenosyl-L-methionine:uroporphyrin-III C-methyltransferase (2.1.1.107)
   2 S-adenosyl-L-methionine zwitterion + uroporphyrinogen III(8-) => 2 S-adenosyl-L-homocysteine zwitterion + dihydrosirohydrochlorin + 4 H+  (cytosol)
   Genes: XP_003046163.1
   KEGG R03194

8. S-Adenosyl-L-methionine:uroporphyrin-III C-methyltransferase (1.3.1.76)
   dihydrosirohydrochlorin + NAD(1-) => H+ + NADH(2-) + sirohydrochlorin(8-)  (cytosol)
   Genes: XP_003045060.1
   KEGG R03947

9. S-Adenosyl-L-methionine:uroporphyrin-III C-methyltransferase (4.99.1.4)
   iron(2+) + sirohydrochlorin(8-) => 2 H+ + siroheme(8-)  (cytosol)
   Genes: XP_003045060.1
   KEGG R02864

10. Uroporphyrinogen-III carboxy-lyase (4.1.1.37)
   4 H+ + uroporphyrinogen III(8-) => 4 CO2 + coproporphyrinogen III(4-)  (cytosol)
   Genes: XP_003054064.1
   KEGG R03197

11. Coproporphyrinogen:oxygen oxidoreductase(decarboxylating) (1.3.3.3)
   coproporphyrinogen III(4-) + 2 H+ + dioxygen => 2 CO2 + 2 H2O + protoporphyrinogen(2-)  (cytosol)
   Genes: XP_003048044.1
   KEGG R03220

12. L-glutamate:tRNA(Glu) ligase (AMP-forming) (6.1.1.17|6.1.1.24)
   ATP(4-) + L-glutamate + tRNA(Glu) => AMP(2-) + Glu-tRNA(Glu) + diphosphate(3-)  (cytosol)
   Genes: XP_003044813.1
   KEGG R05578

Subsystem: Porphyrin and chlorophyll metabolism